A KEGG organism pathway
Organism: Listeria monocytogenes WSLC1001 (serotype 1/2a) (Prokaryotes > Bacteria > Bacilli > Listeria)
Genes are placed on KEGG's reference pathway by orthology. The organism may not use every step.

Reactions:
  2-Oxo-3-hydroxy-4-phosphobutanoate <=> O-Phospho-4-hydroxy-L-threonine. O-Phospho-4-hydroxy-L-threonine + 2-Oxoglutarate <=> 2-Oxo-3-hydroxy-4-phosphobutanoate + L-Glutamate (R05085, EC 2.6.1.52). Catalysed by phosphoserine aminotransferase: AX10_08310.
  D-Ribose 5-phosphate + D-Glyceraldehyde 3-phosphate + L-Glutamine => Pyridoxal phosphate. D-Ribose 5-phosphate + D-Glyceraldehyde 3-phosphate + L-Glutamine <=> Pyridoxal phosphate + L-Glutamate + 3 H2O + Orthophosphate (R10089, EC 4.3.3.6). Catalysed by pyridoxal 5'-phosphate synthase pdxS subunit: AX10_04750; pyridoxal 5'-phosphate synthase pdxT subunit: AX10_04755.
  O-Phospho-4-hydroxy-L-threonine => 4-Hydroxy-L-threonine. O-Phospho-4-hydroxy-L-threonine + H2O <=> 4-Hydroxy-L-threonine + Orthophosphate (R05086, EC 4.2.3.1). Catalysed by threonine synthase: AX10_06800.
  Pyridoxal => Pyridoxal phosphate. ATP + Pyridoxal <=> ADP + Pyridoxal phosphate (R00174, EC 2.7.1.35). Catalysed by pyridoxine kinase: AX10_11845.
  Pyridoxine => Pyridoxine phosphate. ATP + Pyridoxine <=> ADP + Pyridoxine phosphate (R01909, EC 2.7.1.35). Catalysed by pyridoxine kinase: AX10_11845.
  Pyridoxamine => Pyridoxamine phosphate. ATP + Pyridoxamine <=> ADP + Pyridoxamine phosphate (R02493, EC 2.7.1.35). Catalysed by pyridoxine kinase: AX10_11845.

Name of this pathway: Vitamin B6 metabolism - Listeria monocytogenes WSLC1001 (serotype 1/2a)
KEGG pathway lmow00750
Class: Metabolism > Metabolism of cofactors and vitamins

Modules complete in this genome:
  Pyridoxal phosphate biosynthesis, R5P + glyceraldehyde-3P + glutamine => pyridoxal-P (M00916)
